One subsystem of Desulfovibrio piger ATCC 29098 (cgj-tang/MAMBO_MCMC_run), a genome-scale metabolic model of Desulfovibrio piger ATCC 29098: 11 reactions and 103 genes.
The model file names no subsystems; reactions are grouped by the subsystem or pathway that their identifiers have in BiGG, VMH, KEGG or MetaCyc, so a group may be only a fragment of its pathway.

reaction | equation | compartment | EC | gene rule | PMID
DM atp(c) | ATP + H2O → ADP + H+ + phosphate | cytosol | - | - | -
DNA replication | → DNA replication | cytosol | - | (0000000.0.peg.101 [g535] and 0000000.0.peg.1238 [g536] and 0000000.0.peg.1266 [g537] and 0000000.0.peg.1338 [g538] and 0000000.0.peg.1339 [g539] and 0000000.0.peg.1341 [g540] and 0000000.0.peg.1683 [g541] and 0000000.0.peg.1791 [g542] and 0000000.0.peg.1932 [g543] and 0000000.0.peg.2262 [g544] and 0000000.0.peg.933 [g545] and 0000000.0.peg.982 [g546]) or (0000000.0.peg.101 [g535] and 0000000.0.peg.1238 [g536] and 0000000.0.peg.1337 [g547] and 0000000.0.peg.1338 [g538] and 0000000.0.peg.1339 [g539] and 0000000.0.peg.1341 [g540] and 0000000.0.peg.1683 [g541] and 0000000.0.peg.1791 [g542] and 0000000.0.peg.1932 [g543] and 0000000.0.peg.2262 [g544] and 0000000.0.peg.933 [g545] and 0000000.0.peg.982 [g546]) or (0000000.0.peg.1238 [g536] and 0000000.0.peg.1266 [g537] and 0000000.0.peg.1338 [g538] and 0000000.0.peg.1339 [g539] and 0000000.0.peg.1341 [g540] and 0000000.0.peg.1594 [g548] and 0000000.0.peg.1683 [g541] and 0000000.0.peg.1791 [g542] and 0000000.0.peg.1932 [g543] and 0000000.0.peg.2262 [g544] and 0000000.0.peg.933 [g545] and 0000000.0.peg.982 [g546]) or (0000000.0.peg.1238 [g536] and 0000000.0.peg.1337 [g547] and 0000000.0.peg.1338 [g538] and 0000000.0.peg.1339 [g539] and 0000000.0.peg.1341 [g540] and 0000000.0.peg.1594 [g548] and 0000000.0.peg.1683 [g541] and 0000000.0.peg.1791 [g542] and 0000000.0.peg.1932 [g543] and 0000000.0.peg.2262 [g544] and 0000000.0.peg.933 [g545] and 0000000.0.peg.982 [g546]) | -
Protein biosynthesis | → Protein biosynthesis | cytosol | - | 0000000.0.peg.104 [g549] and 0000000.0.peg.1067 [g550] and 0000000.0.peg.1139 [g551] and 0000000.0.peg.1201 [g552] and 0000000.0.peg.1244 [g553] and 0000000.0.peg.1256 [g554] and 0000000.0.peg.1319 [g555] and 0000000.0.peg.1325 [g556] and 0000000.0.peg.1344 [g557] and 0000000.0.peg.1345 [g558] and 0000000.0.peg.1347 [g559] and 0000000.0.peg.1379 [g560] and 0000000.0.peg.1464 [g561] and 0000000.0.peg.1528 [g562] and 0000000.0.peg.1547 [g563] and 0000000.0.peg.1548 [g564] and 0000000.0.peg.1638 [g565] and 0000000.0.peg.1650 [g566] and 0000000.0.peg.1651 [g567] and 0000000.0.peg.1700 [g568] and 0000000.0.peg.1738 [g569] and 0000000.0.peg.1782 [g570] and 0000000.0.peg.1783 [g571] and 0000000.0.peg.1828 [g572] and 0000000.0.peg.1872 [g573] and 0000000.0.peg.1874 [g574] and 0000000.0.peg.1875 [g575] and 0000000.0.peg.1876 [g576] and 0000000.0.peg.1878 [g577] and 0000000.0.peg.1999 [g578] and 0000000.0.peg.2015 [g579] and 0000000.0.peg.2016 [g580] and 0000000.0.peg.2017 [g581] and 0000000.0.peg.2018 [g582] and 0000000.0.peg.2019 [g583] and 0000000.0.peg.2020 [g584] and 0000000.0.peg.2021 [g585] and 0000000.0.peg.2022 [g586] and 0000000.0.peg.2023 [g587] and 0000000.0.peg.2024 [g588] and 0000000.0.peg.2025 [g589] and 0000000.0.peg.2026 [g590] and 0000000.0.peg.2027 [g591] and 0000000.0.peg.2028 [g592] and 0000000.0.peg.2029 [g593] and 0000000.0.peg.2030 [g594] and 0000000.0.peg.2031 [g595] and 0000000.0.peg.2032 [g596] and 0000000.0.peg.2033 [g597] and 0000000.0.peg.2034 [g598] and 0000000.0.peg.2035 [g599] and 0000000.0.peg.2038 [g600] and 0000000.0.peg.2039 [g601] and 0000000.0.peg.2040 [g602] and 0000000.0.peg.2041 [g603] and 0000000.0.peg.2043 [g604] and 0000000.0.peg.214 [g605] and 0000000.0.peg.2149 [g245] and 0000000.0.peg.215 [g606] and 0000000.0.peg.216 [g607] and 0000000.0.peg.220 [g608] and 0000000.0.peg.2247 [g609] and 0000000.0.peg.2333 [g610] and 0000000.0.peg.2334 [g611] and 0000000.0.peg.2335 [g612] and 0000000.0.peg.285 [g613] and 0000000.0.peg.297 [g614] and 0000000.0.peg.352 [g615] and 0000000.0.peg.353 [g616] and 0000000.0.peg.462 [g617] and 0000000.0.peg.471 [g618] and 0000000.0.peg.490 [g619] and 0000000.0.peg.491 [g620] and 0000000.0.peg.492 [g621] and 0000000.0.peg.844 [g622] and 0000000.0.peg.850 [g623] and 0000000.0.peg.965 [g624] | -
RNA transcription | → RNA transcription | cytosol | - | (0000000.0.peg.100 [g631] and 0000000.0.peg.1063 [g632] and 0000000.0.peg.1257 [g633] and 0000000.0.peg.1794 [g634] and 0000000.0.peg.1829 [g635] and 0000000.0.peg.2042 [g636] and 0000000.0.peg.212 [g637] and 0000000.0.peg.213 [g638] and 0000000.0.peg.2156 [g639] and 0000000.0.peg.2249 [g640] and 0000000.0.peg.447 [g641]) or (0000000.0.peg.100 [g631] and 0000000.0.peg.1257 [g633] and 0000000.0.peg.1672 [g642] and 0000000.0.peg.1794 [g634] and 0000000.0.peg.1829 [g635] and 0000000.0.peg.2042 [g636] and 0000000.0.peg.212 [g637] and 0000000.0.peg.213 [g638] and 0000000.0.peg.2156 [g639] and 0000000.0.peg.2249 [g640] and 0000000.0.peg.447 [g641]) | -
Boundary reactions, cytosol, leaves the system: 4-Hydroxy-benzyl alcohol; cardiolipin (tetratetradecanoyl, n-C14:0); cardiolipin (tetrahexadecanoyl, n-C16:0); cardiolipin (tetraoctadecanoyl, n-C18:0); cardiolipin (14-methyl-pentadecanoyl, iso-C16).
Boundary reactions, extracellular, leaves the system: Lead.
Boundary reactions, cytosol, both ways: 5,6-Dimethylbenzimidazole.

Subsystem: Exchange/demand reaction